Transport, extracellular in Enterococcus faecium UAA945 (part 2 of 2)
Subsystem of AGORA2 Enterococcus faecium UAA945, a genome-scale metabolic model of Enterococcus faecium UAA945, version 2.01. It holds 158 reactions and 175 genes.

reaction | equation | compartment | EC | gene rule | PMID
GLYPROabc: Glycyl-L-proline transport via ABC system | ATP [cytosol] + Glycylproline [extracellular space] + H2O [cytosol] -> ADP [cytosol] + Glycylproline [cytosol] + H+ [cytosol] + phosphate [cytosol] | several | - | (SSQ_RS04245 or SSQ_RS07170) or (SSQ_RS04255 or SSQ_RS07160) or (SSQ_RS04240 or SSQ_RS07165) or (SSQ_RS07145 or SSQ_RS17690 or SSQ_RS04260) | -
GLYTYRabc: Glycyl-L-tyrosine transport via ABC system | ATP [cytosol] + Glycyl-L-tyrosine [extracellular space] + H2O [cytosol] -> ADP [cytosol] + Glycyl-L-tyrosine [cytosol] + H+ [cytosol] + phosphate [cytosol] | several | - | (SSQ_RS04245 or SSQ_RS07170) or (SSQ_RS04255 or SSQ_RS07160) or (SSQ_RS04240 or SSQ_RS07165) or (SSQ_RS07145 or SSQ_RS17690 or SSQ_RS04260) | -
GLYt2r: Glycine Reversible Transport via Proton Symport | Glycine [extracellular space] + H+ [extracellular space] <-> Glycine [cytosol] + H+ [cytosol] | several | - | 1157488.3.306_7.peg or 1157488.3.939_7.peg | -
H2Ot: H2O Transport via Diffusion | H2O [extracellular space] <-> H2O [cytosol] | several | - | - | -
HEMEti: Heme transport via ABC system | ATP [cytosol] + H2O [cytosol] + Protoheme [extracellular space] -> ADP [cytosol] + H+ [cytosol] + Protoheme [cytosol] + phosphate [cytosol] | several | 3.6.3.41 | - | -
HG2abc: Mercury (Hg+2) ABC transporter | ATP [cytosol] + H2O [cytosol] + Hg2+ [cytosol] -> ADP [cytosol] + H+ [cytosol] + Hg2+ [extracellular space] + phosphate [cytosol] | several | - | SSQ_RS13650 or SSQ_RS10885 or SSQ_RS10860 or SSQ_RS14980 or SSQ_RS10890 | -
HISCAT1: Transport of L-Histidine by Y+ Transporter | L-histidine [cytosol] <-> L-histidine [extracellular space] | several | - | 1157488.3.167_16.peg | -
HMPyrABC: Hydroxymethylpyrimidine transport via ABC | 4-Amino-5-hydroxymethyl-2-methylpyrimidine [extracellular space] + ATP [cytosol] + H2O [cytosol] -> 4-Amino-5-hydroxymethyl-2-methylpyrimidine [cytosol] + ADP [cytosol] + H+ [cytosol] + phosphate [cytosol] | several | - | 1157488.3.2043.peg | -
HYXNt: Hypoxanthine Transport | Hypoxanthine [extracellular space] <-> Hypoxanthine [cytosol] | several | - | SSQ_RS14945 | -
ILEt2r: L-isoleucine reversible transport via proton symport | H+ [extracellular space] + L-isoleucine [extracellular space] <-> H+ [cytosol] + L-isoleucine [cytosol] | several | - | SSQ_RS10610 or SSQ_RS05765 | -
ILEt4: Transport of L-Isoleucine  via Sodium Symport | L-isoleucine [extracellular space] + Sodium [extracellular space] -> L-isoleucine [cytosol] + Sodium [cytosol] | several | - | 1157488.3.937_27.peg | -
LACTLt: Lactulose transport via proton symport | H+ [extracellular space] + Lactulose [extracellular space] <-> H+ [cytosol] + Lactulose [cytosol] | several | - | - | -
LACpts: Lactose transport via PEP:Pyr PTS | Lactose [extracellular space] + Phosphoenolpyruvate [cytosol] -> Lactose 6-phosphate [cytosol] + Pyruvate [cytosol] | several | 2.8.3.1 | (SSQ_RS03925 or SSQ_RS15590) or (SSQ_RS03920 or SSQ_RS15585) or (SSQ_RS03925 or SSQ_RS15590) | -
LCTSabc: lactose transport via ABC system (import) | ATP [cytosol] + H2O [cytosol] + Lactose [extracellular space] -> ADP [cytosol] + H+ [cytosol] + Lactose [cytosol] + phosphate [cytosol] | several | - | unknown genes and SSQ_RS07740 | -
LEUt2r: L-leucine reversible transport via proton symport | H+ [extracellular space] + L-leucine [extracellular space] <-> H+ [cytosol] + L-leucine [cytosol] | several | - | SSQ_RS05765 or SSQ_RS10610 | -
LEUt4: Transport of L-Leucine via Sodium Symport | L-leucine [extracellular space] + Sodium [extracellular space] -> L-leucine [cytosol] + Sodium [cytosol] | several | - | 1157488.3.937_27.peg | -
LYSt2r: L-lysine reversible transport via proton symport | H+ [extracellular space] + L-lysine [extracellular space] <-> H+ [cytosol] + L-lysine [cytosol] | several | - | 1157488.3.940_25.peg or 1157488.3.941_23_24.peg or 1157488.3.941_23_24.peg | -
L_LACt2r: L-Lactate Reversible Transport via Proton Symport | H+ [extracellular space] + L-lactate [extracellular space] <-> H+ [cytosol] + L-lactate [cytosol] | several | - | - | -
MALTHXabc: maltohexaose transport via ABC system | ATP [cytosol] + H2O [cytosol] + Maltohexaose [extracellular space] -> ADP [cytosol] + H+ [cytosol] + Maltohexaose [cytosol] + phosphate [cytosol] | several | - | (SSQ_RS18555 or SSQ_RS18550 or SSQ_RS12755) or (SSQ_RS06830 or SSQ_RS12760) or SSQ_RS12750 | -
MALTTRabc: Maltotriose transport via ABC system | ATP [cytosol] + H2O [cytosol] + maltotriose [extracellular space] -> ADP [cytosol] + H+ [cytosol] + maltotriose [cytosol] + phosphate [cytosol] | several | 3.6.3 | unknown gene and (SSQ_RS18555 or SSQ_RS12755 or SSQ_RS18550) and (SSQ_RS06830 or SSQ_RS12760) and SSQ_RS12750 | -
MALTabc: maltose transport via ABC system | ATP [cytosol] + H2O [cytosol] + Maltose [extracellular space] -> ADP [cytosol] + H+ [cytosol] + Maltose [cytosol] + phosphate [cytosol] | several | 3.6.3.19 | (SSQ_RS15970 and SSQ_RS15965 and SSQ_RS15960) or SSQ_RS07220 or (SSQ_RS07740 and unknown genes or ((SSQ_RS06830 or SSQ_RS12760) and (SSQ_RS18555 or SSQ_RS18550 or SSQ_RS12755) and SSQ_RS12750) | -
MALTpts: maltose transport via PEP:Pyr PTS | Maltose [extracellular space] + Phosphoenolpyruvate [cytosol] -> Maltose 6-phosphate [cytosol] + Pyruvate [cytosol] | several | - | SSQ_RS06495 and SSQ_RS15120 and SSQ_RS06495 and unknown gene | -
MANTRabc: mannotriose transport via ABC transporter | ATP [cytosol] + H2O [cytosol] + mannotriose (beta-1,4) [extracellular space] -> ADP [cytosol] + H+ [cytosol] + mannotriose (beta-1,4) [cytosol] + phosphate [cytosol] | several | - | - | -
MANabc: mannose transport via ABC transporter | ATP [cytosol] + H2O [cytosol] + D-Mannose [extracellular space] -> ADP [cytosol] + H+ [cytosol] + D-Mannose [cytosol] + phosphate [cytosol] | several | - | - | -
MANpts: D-mannose transport via PEP:Pyr PTS | D-Mannose [extracellular space] + Phosphoenolpyruvate [cytosol] -> D-Mannose 6-phosphate [cytosol] + Pyruvate [cytosol] | several | - | (SSQ_RS08845 or SSQ_RS07270 or SSQ_RS08520) or (SSQ_RS15120 and (SSQ_RS08510 or SSQ_RS08830 or SSQ_RS07260 or SSQ_RS08835) and (SSQ_RS08515 or SSQ_RS07265 or SSQ_RS08840) and (SSQ_RS07255 or SSQ_RS08835) and unknown gene) | -
METALAabc: L-methionyl-L-alanine transport via ABC system | ATP [cytosol] + H2O [cytosol] + L-methionyl-L-alanine [extracellular space] -> ADP [cytosol] + H+ [cytosol] + L-methionyl-L-alanine [cytosol] + phosphate [cytosol] | several | - | (SSQ_RS07170 or SSQ_RS04245) or (SSQ_RS04255 or SSQ_RS07160) or (SSQ_RS07165 or SSQ_RS04240) or (SSQ_RS04260 or SSQ_RS17690 or SSQ_RS07145) | -
METDabc: D-methionine transport via ABC system | ATP [cytosol] + H2O [cytosol] + D-Methionine [extracellular space] -> ADP [cytosol] + H+ [cytosol] + D-Methionine [cytosol] + phosphate [cytosol] | several | - | unknown gene and (SSQ_RS08230 or SSQ_RS07955) and (SSQ_RS08225 or SSQ_RS07950) | -
METSOX1abc: L-methionine S-oxide transport via ABC system | ATP [cytosol] + H2O [cytosol] + L-Methionine Sulfoxide [extracellular space] -> ADP [cytosol] + H+ [cytosol] + L-Methionine Sulfoxide [cytosol] + phosphate [cytosol] | several | - | (SSQ_RS07950 or SSQ_RS08225) and (SSQ_RS07955 or SSQ_RS08230) and unknown gene | -
METSOX2abc: L-methionine R-oxide transport via ABC system | ATP [cytosol] + H2O [cytosol] + L-methionine-R-sulfoxide [extracellular space] -> ADP [cytosol] + H+ [cytosol] + L-methionine-R-sulfoxide [cytosol] + phosphate [cytosol] | several | - | unknown gene and (SSQ_RS07950 or SSQ_RS08225) and (SSQ_RS08230 or SSQ_RS07955) | -
METabc: L-methionine transport via ABC system | ATP [cytosol] + H2O [cytosol] + L-methionine [extracellular space] -> ADP [cytosol] + H+ [cytosol] + L-methionine [cytosol] + phosphate [cytosol] | several | - | 1157488.3.241_23.peg or 1157488.3.242_24.peg or 1157488.3.243_25.peg or 1157488.3.298_23.peg or 1157488.3.299_24.peg or 1157488.3.300_25.peg or 1157488.3.685_23.peg | -
MK8t: Menaquinone Secretion/ Uptake (Menaquinone 8) | Menaquinone 8 [cytosol] <-> Menaquinone 8 [extracellular space] | several | - | - | -
MNLpts: mannitol transport via PEP:Pyr PTS | D-Mannitol [extracellular space] + Phosphoenolpyruvate [cytosol] -> D-Mannitol 1-phosphate [cytosol] + Pyruvate [cytosol] | several | - | (SSQ_RS06975 or SSQ_RS06950) and (SSQ_RS06960 or SSQ_RS06980) and SSQ_RS15120 and (SSQ_RS06950 or SSQ_RS06975) and unknown gene | -
MNabc: manganese transport via ABC system | ATP [cytosol] + H2O [cytosol] + Mn2+ [extracellular space] -> ADP [cytosol] + H+ [cytosol] + Mn2+ [cytosol] + phosphate [cytosol] | several | 3.6.3.35 | unknown gene and (SSQ_RS04820 or SSQ_RS07605) and (SSQ_RS07610 or SSQ_RS04825) and (SSQ_RS04830 or SSQ_RS07615) | -
MNt2: manganese transport in via proton symport | H+ [extracellular space] + Mn2+ [extracellular space] -> H+ [cytosol] + Mn2+ [cytosol] | several | - | SSQ_RS10530 | -
MQN7te: Menaquinone 7 secretion | Menaquinone 7 [cytosol] -> Menaquinone 7 [extracellular space] | several | - | - | -
NACabc: Nicotinic acid transport in via ABC transporter | ATP [cytosol] + H2O [cytosol] + Nicotinate [extracellular space] -> ADP [cytosol] + H+ [cytosol] + Nicotinate [cytosol] + phosphate [cytosol] | several | - | 1157488.3.1248.peg | -
NAt3_1: Sodium Proton Antiporter (H:Na Is 1:1) | H+ [extracellular space] + Sodium [cytosol] <-> H+ [cytosol] + Sodium [extracellular space] | several | - | (SSQ_RS14295 or SSQ_RS12670) or (unknown gene and (SSQ_RS14295 or SSQ_RS12670)) | -
NH4tb: Transport of Ammonium ion | Ammonium [extracellular space] <-> Ammonium [cytosol] | several | 3.2.1.18 | - | -
O2t5i: O2 transport in via diffusion | O2 [extracellular space] -> O2 [cytosol] | several | - | - | -
PBt: Lead (Pb+2) ABC transporter | ATP [cytosol] + H2O [cytosol] + Lead [cytosol] -> ADP [cytosol] + H+ [cytosol] + Lead [extracellular space] + phosphate [cytosol] | several | - | SSQ_RS14980 or SSQ_RS10890 or SSQ_RS10885 or SSQ_RS13650 or SSQ_RS10860 | -
PIabc: phosphate transport via ABC system | ATP [cytosol] + H2O [cytosol] + phosphate [extracellular space] -> ADP [cytosol] + H+ [cytosol] + 2 phosphate [cytosol] | several | 3.6.3.27 | (SSQ_RS10385 or SSQ_RS10935) and SSQ_RS10390 and SSQ_RS10395 and (SSQ_RS10400 or SSQ_RS10405) | -
PNTOabc: Pantothenate transport via ECF transporter | ATP [cytosol] + H2O [cytosol] + (R)-Pantothenate [extracellular space] -> ADP [cytosol] + H+ [cytosol] + phosphate [cytosol] + (R)-Pantothenate [cytosol] | several | - | 1157488.3.2107.peg or 1157488.3.349.peg | -
PROabc: L-proline transport via ABC system | ATP [cytosol] + H2O [cytosol] + L-proline [extracellular space] -> ADP [cytosol] + H+ [cytosol] + phosphate [cytosol] + L-proline [cytosol] | several | - | SSQ_RS14090 or SSQ_RS14095 | -
PTRCabc: Putrescine-ABC transport | ATP [cytosol] + H2O [cytosol] + Putrescine [extracellular space] -> ADP [cytosol] + H+ [cytosol] + phosphate [cytosol] + Putrescine [cytosol] | several | 3.6.3.31 | SSQ_RS08485 and unknown gene and SSQ_RS08495 and SSQ_RS08490 and unknown gene and SSQ_RS08480 and unknown gene | -
Q8abc: Ubiquinone-8 uptake via ABC transporter | ATP [cytosol] + H2O [cytosol] + Ubiquinone-8 [extracellular space] -> ADP [cytosol] + H+ [cytosol] + phosphate [cytosol] + Ubiquinone-8 [cytosol] | several | - | - | -
RIBFLVt2r: riboflavin transport in via proton symport reversible | H+ [extracellular space] + Riboflavin [extracellular space] <-> H+ [cytosol] + Riboflavin [cytosol] | several | - | SSQ_RS14395 | -
RIBFLVt3: Riboflavin Transport (ATP Dependent) | ATP [cytosol] + H2O [cytosol] + Riboflavin [extracellular space] -> ADP [cytosol] + H+ [cytosol] + phosphate [cytosol] + Riboflavin [cytosol] | several | - | 1157488.3.2357.peg | -
SALCpts: salicin transport via PEP:Pyr PTS | Phosphoenolpyruvate [cytosol] + Salicin [extracellular space] -> Pyruvate [cytosol] + Salicin 6-phosphate [cytosol] | several | - | (SSQ_RS08135 or SSQ_RS10555) and unknown gene and SSQ_RS15120 and (SSQ_RS08135 or SSQ_RS10555) and (SSQ_RS10555 or SSQ_RS08135) | -
SBTpts: D sorbitol transport via PEPPyr PTS | Phosphoenolpyruvate [cytosol] + D-glucitol [extracellular space] -> Pyruvate [cytosol] + D-Sorbitol 6-phosphate [cytosol] | several | - | SSQ_RS12330 and SSQ_RS12335 and SSQ_RS15120 and unknown gene and (SSQ_RS12345 or SSQ_RS06900) | -
SERt2r: L-serine reversible transport via proton symport | H+ [extracellular space] + L-serine [extracellular space] <-> H+ [cytosol] + L-serine [cytosol] | several | - | SSQ_RS05775 | -
SHEMEabc: Siroheme transport via ABC system | ATP [cytosol] + H2O [cytosol] + Siroheme [extracellular space] -> ADP [cytosol] + H+ [cytosol] + phosphate [cytosol] + Siroheme [cytosol] | several | - | - | -
SO4t2: sulfate transport in via proton symport | H+ [extracellular space] + sulfate [extracellular space] <-> H+ [cytosol] + sulfate [cytosol] | several | - | SSQ_RS08800 | -
SPMDabc: spermidine transport via ABC system | ATP [cytosol] + H2O [cytosol] + Spermidine [extracellular space] -> ADP [cytosol] + H+ [cytosol] + phosphate [cytosol] + Spermidine [cytosol] | several | 3.6.3.31 | unknown gene and SSQ_RS08490 and SSQ_RS08495 and SSQ_RS08485 and SSQ_RS08480 and unknown genes | -
SUCCt2r: succinate transport via proton symport | H+ [extracellular space] + Succinate [extracellular space] <-> H+ [cytosol] + Succinate [cytosol] | several | - | - | -
SUCpts: sucrose transport via PEP:Pyr PTS | Phosphoenolpyruvate [cytosol] + Sucrose [extracellular space] -> Pyruvate [cytosol] + Sucrose 6-phosphate [cytosol] | several | 2.7.1.69 | unknown gene and (SSQ_RS08290 or SSQ_RS04365) and SSQ_RS15120 and (SSQ_RS08290 or SSQ_RS04365) | -
THMabc: thiamine transport via ABC system | ATP [cytosol] + H2O [cytosol] + Thiamin [extracellular space] -> ADP [cytosol] + H+ [cytosol] + phosphate [cytosol] + Thiamin [cytosol] | several | - | 1157488.3.2289_25.peg or 1157488.3.2290_23.peg or 1157488.3.2291_24.peg | -
THRt2r: L-threonine reversible transport via proton symport | H+ [extracellular space] + L-threonine [extracellular space] <-> H+ [cytosol] + L-threonine [cytosol] | several | - | - | -
TREpts: trehalose transport via PEP:Pyr PTS | Phosphoenolpyruvate [cytosol] + Trehalose [extracellular space] -> Pyruvate [cytosol] + alpha,alpha-Trehalose 6-phosphate [cytosol] | several | 2.7.1.69 | unknown gene and SSQ_RS05715 and SSQ_RS15120 and SSQ_RS05715 | -
TRPt2r: L-tryptophan reversible transport via proton symport | H+ [extracellular space] + L-tryptophan [extracellular space] <-> H+ [cytosol] + L-tryptophan [cytosol] | several | - | - | -
TYMt2r: Tyramine transport in via proton symport reversible | H+ [extracellular space] + Tyramine [extracellular space] <-> H+ [cytosol] + Tyramine [cytosol] | several | - | - | -
TYRt2r: L-tyrosine reversible transport via proton symport | H+ [extracellular space] + L-tyrosine [extracellular space] <-> H+ [cytosol] + L-tyrosine [cytosol] | several | - | 1157488.3.1084.peg | -
URAt2: uracil transport in via proton symport | H+ [extracellular space] + uracil [extracellular space] -> H+ [cytosol] + uracil [cytosol] | several | - | SSQ_RS13150 | -
VALt2r: L-valine reversible transport via proton symport | H+ [extracellular space] + L-valine [extracellular space] <-> H+ [cytosol] + L-valine [cytosol] | several | - | SSQ_RS05765 or SSQ_RS10610 | -
VALt4: L-Valine Transport in via Sodium Symport | Sodium [extracellular space] + L-valine [extracellular space] -> Sodium [cytosol] + L-valine [cytosol] | several | - | 1157488.3.937_27.peg | -
XANt2: xanthine transport in via proton symport | H+ [extracellular space] + Xanthine [extracellular space] -> H+ [cytosol] + Xanthine [cytosol] | several | - | 1157488.3.2254.peg | -
XYLt: D-Xylose Reversible Transport | aldehydo-D-xylose [extracellular space] <-> aldehydo-D-xylose [cytosol] | several | - | SSQ_RS06855 | -
r2137: Major Facilitator(MFS) TCDB:2.A.1.14.6 | Chloride [extracellular space] <-> Chloride [cytosol] | several | - | SSQ_RS10785 | -
t7ACZP: 7-Aminoclonazepam transport, reversible, hypothetical reaction | 7-Aminoclonazepam [extracellular space] <-> 7-Aminoclonazepam [cytosol] | several | - | - | -
tANZP: 7-Amino Nitrozepam transport, reversible, hypothetical reaction | 7-Amino Nitrozepam [extracellular space] <-> 7-Amino Nitrozepam [cytosol] | several | - | - | -
tCAP: Chloramphenicol transport, reversible, hypothetical reaction | Chloramphenicol [extracellular space] <-> Chloramphenicol [cytosol] | several | - | - | -
tCZP: Clonazepam transport, reversible, hypothetical reaction | Clonazepam [extracellular space] <-> Clonazepam [cytosol] | several | - | - | -
tDHNA: Transport of 1,4-Dihydroxy-2-naphthoate, hypothetical reaction | 1,4-Dihydroxy-2-naphthoate [extracellular space] <-> 1,4-Dihydroxy-2-naphthoate [cytosol] | several | - | - | -
tNCAP: Nitrosochloramphenicol transport, reversible, hypothetical reaction | Nitrosochloramphenicol [extracellular space] <-> Nitrosochloramphenicol [cytosol] | several | - | - | -
tNZP: Nitrazepam transport, reversible, hypothetical reaction | Nitrazepam, Benzalin, Neozepam [extracellular space] <-> Nitrazepam, Benzalin, Neozepam [cytosol] | several | - | - | -
Cuabc: Copper transport via ABC system | ATP [cytosol] + Cu2+ [extracellular space] + H2O [cytosol] -> ADP [cytosol] + Cu2+ [cytosol] + H+ [cytosol] + phosphate [cytosol] | several | 3.6.3.4 | SSQ_RS14980 or SSQ_RS10890 or SSQ_RS10885 or SSQ_RS13650 or SSQ_RS10860 | -
Cut1: Copper export via ATPase | ATP [cytosol] + Cu2+ [cytosol] + H2O [cytosol] -> ADP [cytosol] + Cu2+ [extracellular space] + H+ [cytosol] + phosphate [cytosol] | several | 3.6.3, 3.6.3.4 | SSQ_RS10890 or SSQ_RS14980 or SSQ_RS10860 or SSQ_RS10885 or SSQ_RS13650 | -
FOLABCCte: Folate Transport by ABCa11 | ATP [cytosol] + Folate [cytosol] + H2O [cytosol] -> ADP [cytosol] + Folate [extracellular space] + H+ [cytosol] + phosphate [cytosol] | several | - | 1157488.3.105_27.peg or 1157488.3.106_27.peg or 1157488.3.107_26.peg or 1157488.3.1251_25.peg or 1157488.3.2323_25.peg | -
FOLt: Folate Transport via Proton Symport | Folate [extracellular space] + H+ [extracellular space] <-> Folate [cytosol] + H+ [cytosol] | several | - | - | -
MG2abc: magnesium transport via ABC system | ATP [cytosol] + H2O [cytosol] + magnesium [extracellular space] -> ADP [cytosol] + H+ [cytosol] + magnesium [cytosol] + phosphate [cytosol] | several | 3.6.3.2 | - | -
MGt5: magnesium transport in/out via permease (no H+) | magnesium [cytosol] <-> magnesium [extracellular space] | several | - | SSQ_RS08915 | -
RIBABCte: D-ribose transport out via ABC system | ATP [cytosol] + H2O [cytosol] + D-ribose [cytosol] -> ADP [cytosol] + H+ [cytosol] + phosphate [cytosol] + D-ribose [extracellular space] | several | - | unknown genes and SSQ_RS06650 and unknown gene | -
RIBabc: D-ribose transport via ABC system | ATP [cytosol] + H2O [cytosol] + D-ribose [extracellular space] -> ADP [cytosol] + H+ [cytosol] + phosphate [cytosol] + D-ribose [cytosol] | several | 3.6.3.17 | unknown gene and SSQ_RS06650 and unknown genes | -